One subsystem of 1574263.0 (lanl/friendlyNets), a genome-scale metabolic model of Candidatus Stoquefichus sp. KLE1796: 7 reactions and 9 genes.
The model file names no subsystems; reactions are grouped by the subsystem or pathway that their identifiers have in BiGG, VMH, KEGG or MetaCyc, so a group may be only a fragment of its pathway.

1. Acetyl phosphate phosphohydrolase, EC 3.6.1.7
   H2O + Acetylphosphate => Phosphate + Acetate + H+  (cytosol)
   Genes: WP_050638031.1

2. (S)-Malate:NADP+ oxidoreductase(oxaloacetate-decarboxylating), EC 1.1.1.40
   NADP + L-Malate => NADPH + CO2 + Pyruvate  (cytosol)
   Genes: WP_050635832.1

3. (R)-Lactate:NAD+ oxidoreductase, EC 1.1.1.28
   NAD + D-Lactate <=> NADH + Pyruvate + H+  (cytosol)
   Genes: WP_050637802.1

4. ATP:pyruvate,phosphate phosphotransferase, EC 2.7.9.1
   ATP + Phosphate + Pyruvate => PPi + AMP + Phosphoenolpyruvate + 2 H+  (cytosol)
   Genes: WP_050635779.1

5. (R)-S-Lactoylglutathione hydrolase, EC 3.1.2.6
   (R)-S-Lactoylglutathione + H2O => GSH + H+ + D-Lactate  (cytosol)
   Genes: WP_050635699.1

6. (R)-S-Lactoylglutathione methylglyoxal-lyase (isomerizing), EC 4.4.1.5
   (R)-S-Lactoylglutathione <=> GSH + 2-Oxopropanal  (cytosol)
   Genes: WP_050635829.1

7. Acetyl-CoA:formate C-acetyltransferase, EC 2.3.1.54
   Acetyl-CoA + Formate => CoA + Pyruvate  (cytosol)
   Genes: WP_050636783.1 or WP_050636041.1 or WP_050636105.1

Subsystem: Pyruvate metabolism